One subsystem of AGORA2 Escherichia coli P0302308 12, a genome-scale metabolic model of Escherichia coli P0302308 12, version 2.01: 36 reactions and 23 genes.

1. Ethanolamine ammonia-lyase, EC 4.3.1.7
   Ethanolamine → Acetaldehyde + Ammonium  (cytosol)
   Genes: ECP030230812_RS11640 or ECP030230812_RS11645

2. glucosamine-1-phosphate N-acetyltransferase, EC 2.3.1.157
   Acetyl-CoA + D-Glucosamine 1-phosphate → N-Acetyl-D-glucosamine 1-phosphate + CoA + H+  (cytosol)
   Genes: 1116160.3.4067_5_4.peg

3. glutamine synthetase (uaaAgld), EC 6.3.1.2
   ATP + Ammonium + Undecaprenyl-diphospho-N-acetylmuramoyl-(N-acetylglucosamine)-L-alanyl-D-glutamyl-L-lysyl-D-alanyl-D-alanine → ADP + H+ + phosphate + Undecaprenyl-diphospho-N-acetylmuramoyl-(N-acetylglucosamine)-L-alanyl-D-glutaminyl-L-lysyl-D-alanyl-D-alanine  (cytosol)
   Genes: ECP030230812_RS04265

4. 3-hydroxybutyryl-CoA dehydrogenase, EC 1.1.1.157
   3-hydroxyadipyl-CoA + NAD+ → 2 H+ + NADH + 3-Oxoadipyl-CoA  (cytosol)

5. Hexadecanoyl(palmitoyl)-glycerol-3-phosphate O-acyltransferase
   Glycerol 3-phosphate + fa6coa,Iso-C16:0 CoA Isohexadecanoyl-CoA ⇌ 1-hexadecanoyl-sn-glycerol 3-phosphate + CoA  (cytosol)
   Genes: ECP030230812_RS03430 or (ECP030230812_RS08345 and ECP030230812_RS18150)

6. phosphoglucosamine mutase, EC 5.4.2.10
   D-Glucosamine 1-phosphate ⇌ D-Glucosamine 6-phosphate  (cytosol)
   Genes: 1116160.3.3496_3.peg

7. Stearoyl-glycerol-3-phosphate O-acyltransferase
   Glycerol 3-phosphate + Stearoyl-CoA (n-C18:0CoA) → 1-octadecanoyl-sn-glycerol 3-phosphate + CoA  (cytosol)
   Genes: ECP030230812_RS03430 or (ECP030230812_RS18150 and ECP030230812_RS08345)

8. Tetradecanoyl-CoA(myristoyl)-glycerol-3-phosphate O-acyltransferase
   Glycerol 3-phosphate + Tetradecanoyl-CoA (n-C14:0CoA) ⇌ 1-tetradecanoyl-sn-glycerol 3-phosphate + CoA  (cytosol)
   Genes: ECP030230812_RS03430 or (ECP030230812_RS08345 and ECP030230812_RS18150)

9. dTDP-4-amino-4,6-dideoxy-D-glucose transaminase, EC 2.6.1.59
   dTDP-4-dehydro-6-deoxy-alpha-D-glucose(2-) + L-glutamate → 2-Oxoglutarate + dTDP-4-amino-4,6-dideoxy-D-galactose  (cytosol)
   Genes: ECP030230812_RS04845

10. dTDP-4-amino-4,6-dideoxy-D-glucose acetyltransferase, EC 2.3.1.210
   Acetyl-CoA + dTDP-4-amino-4,6-dideoxy-D-galactose → CoA + dTDP-4-acetamido-4,6-dideoxy-D-galactose + H+  (cytosol)
   Genes: ECP030230812_RS04850

11. DTDP-4-Dehydrorhamnose 3, 5-Epimerase, EC 5.1.3.13
   dTDP-4-dehydro-6-deoxy-alpha-D-glucose(2-) → dTDP-4-dehydro-6-deoxy-L-mannose(2-)  (cytosol)
   Genes: ECP030230812_RS0125055

12. myristoyl-lipoteichoic acid synthesis (n=24), linked, N-acetylglucosamine substituted, EC 2.7.8.-
   Myristoyllipoteichoic acid (n=24), linked, unsubstituted + 24 UDP-N-acetyl-alpha-D-glucosamine(2-) ⇌ 24 H+ + Myristoyllipoteichoic acid (n=24), linked, N-acetyl-D-glucosamine + 24 UDP  (cytosol)
   Genes: ECP030230812_RS04880

13. palmitoyl-lipoteichoic acid synthesis (n=24), linked, N-acetylglucosamine substituted, EC 2.7.8.-
   Palmitoyllipoteichoic acid (n=24), linked, unsubstituted + 24 UDP-N-acetyl-alpha-D-glucosamine(2-) ⇌ 24 H+ + Palmitoyllipoteichoic acid (n=24), linked, N-acetyl-D-glucosamine + 24 UDP  (cytosol)
   Genes: ECP030230812_RS04880

14. stearoyl-lipoteichoic acid synthesis (n=24), linked, N-acetylglucosamine substituted, EC 2.7.8.-
   Stearoyllipoteichoic acid (n=24), linked, unsubstituted + 24 UDP-N-acetyl-alpha-D-glucosamine(2-) ⇌ 24 H+ + Stearoyllipoteichoic acid (n=24), linked, N-acetyl-D-glucosamine + 24 UDP  (cytosol)
   Genes: ECP030230812_RS04880

15. anteisopentadecanoyl-lipoteichoic acid synthesis (n=24), linked, N-acetylglucosamine substituted, EC 2.7.8.-
   Anteisopentadecanoyllipoteichoic acid (n=24), linked, unsubstituted + 24 UDP-N-acetyl-alpha-D-glucosamine(2-) ⇌ Anteisopentadecanoyllipoteichoic acid (n=24), linked, N-acetyl-D-glucosamine + 24 H+ + 24 UDP  (cytosol)
   Genes: ECP030230812_RS04880

16. anteisoheptadecanoyl-lipoteichoic acid synthesis (n=24), linked, N-acetylglucosamine substituted, EC 2.7.8.-
   Anteisoheptadecanoyllipoteichoic acid (n=24), linked, unsubstituted + 24 UDP-N-acetyl-alpha-D-glucosamine(2-) ⇌ Anteisoheptadecanoyllipoteichoic acid (n=24), linked, N-acetyl-D-glucosamine + 24 H+ + 24 UDP  (cytosol)
   Genes: ECP030230812_RS04880

17. isotetradecanoyl-lipoteichoic acid synthesis (n=24), linked, N-acetylglucosamine substituted, EC 2.7.8.-
   Isotetradecanoyllipoteichoic acid (n=24), linked, unsubstituted + 24 UDP-N-acetyl-alpha-D-glucosamine(2-) ⇌ 24 H+ + Isotetradecanoyllipoteichoic acid (n=24), linked, N-acetyl-D-glucosamine + 24 UDP  (cytosol)
   Genes: ECP030230812_RS04880

18. isopentadecanoyl-lipoteichoic acid synthesis (n=24), linked, N-acetylglucosamine substituted, EC 2.7.8.-
   Isopentadecanoyllipoteichoic acid (n=24), linked, unsubstituted + 24 UDP-N-acetyl-alpha-D-glucosamine(2-) ⇌ 24 H+ + Isopentadecanoyllipoteichoic acid (n=24), linked, N-acetyl-D-glucosamine + 24 UDP  (cytosol)
   Genes: ECP030230812_RS04880

19. isohexadecanoyl-lipoteichoic acid synthesis (n=24), linked, N-acetylglucosamine substituted, EC 2.7.8.-
   Isohexadecanoyllipoteichoic acid (n=24), linked, unsubstituted + 24 UDP-N-acetyl-alpha-D-glucosamine(2-) ⇌ 24 H+ + Isohexadecanoyllipoteichoic acid (n=24), linked, N-acetyl-D-glucosamine + 24 UDP  (cytosol)
   Genes: ECP030230812_RS04880

20. isoheptadecanoyl-lipoteichoic acid synthesis (n=24), linked, N-acetylglucosamine substituted, EC 2.7.8.-
   Isoheptadecanoyllipoteichoic acid (n=24), linked, unsubstituted + 24 UDP-N-acetyl-alpha-D-glucosamine(2-) ⇌ 24 H+ + Isoheptadecanoyllipoteichoic acid (n=24), linked, N-acetyl-D-glucosamine + 24 UDP  (cytosol)
   Genes: ECP030230812_RS04880

21. UDP-N-acetylenolpyruvoylglucosamine reductase, EC 1.1.1.158
   H+ + NADPH + UDP-N-acetyl-3-O-(1-carboxyvinyl)-D-glucosamine → NADP+ + UDP-N-acetylmuramate  (cytosol)
   Genes: ECP030230812_RS07250

22. UDP-N-acetylmuramoyl-L-alanine synthetase, EC 6.3.2.8
   L-alanine + ATP + UDP-N-acetylmuramate → ADP + H+ + phosphate + UDP-N-acetylmuramoyl-L-alanine  (cytosol)
   Genes: ECP030230812_RS23650

23. UDP-N-acetylmuramoyl-L-alanyl-D-glutamate synthetase, EC 6.3.2.9
   ATP + D-Glutamate + UDP-N-acetylmuramoyl-L-alanine → ADP + H+ + phosphate + UDP-N-acetylmuramoyl-L-alanyl-D-glutamate  (cytosol)
   Genes: ECP030230812_RS23665

24. UDP-N-acetylmuramoyl-L-alanyl-D-glutamyl-meso-2,6-diaminopimelate synthetase, EC 6.3.2.13
   meso-2,6-Diaminoheptanedioate + ATP + UDP-N-acetylmuramoyl-L-alanyl-D-glutamate → ADP + H+ + phosphate + UDP-N-acetylmuramoyl-L-alanyl-D-gamma-glutamyl-meso-2,6-diaminopimelate  (cytosol)
   Genes: ECP030230812_RS23680

25. UDP-N-acetylmuramoyl-L-alanyl-D-glutamyl-meso-2,6-diaminopimeloyl-D-alanyl-D-alanine synthetase, EC 6.3.2.15
   D-Alanyl-D-alanine + ATP + UDP-N-acetylmuramoyl-L-alanyl-D-gamma-glutamyl-meso-2,6-diaminopimelate → ADP + H+ + phosphate + UDP-N-acetylmuramoyl-L-alanyl-D-glutamyl-meso-2,6-diaminopimeloyl-D-alanyl-D-alanine  (cytosol)

26. phospho-N-acetylmuramoyl-pentapeptide-transferase (meso-2,6-diaminopimelate), EC 2.7.8.13
   Undecaprenyl phosphate + UDP-N-acetylmuramoyl-L-alanyl-D-glutamyl-meso-2,6-diaminopimeloyl-D-alanyl-D-alanine → Undecaprenyl-diphospho-N-acetylmuramoyl-L-alanyl-D-glutamyl-meso-2,6-diaminopimeloyl-D-alanyl-D-alanine + UMP  (cytosol)
   Genes: ECP030230812_RS23670

27. UDP-N-acetylglucosamine-N-acetylmuramyl-(pentapeptide)pyrophosphoryl-undecaprenol N-acetylglucosamine transferase, EC 2.4.1.227
   UDP-N-acetyl-alpha-D-glucosamine(2-) + Undecaprenyl-diphospho-N-acetylmuramoyl-L-alanyl-D-glutamyl-meso-2,6-diaminopimeloyl-D-alanyl-D-alanine → H+ + Undecaprenyl-diphospho-N-acetylmuramoyl-(N-acetylglucosamine)-L-ala-D-glu-meso-2,6-diaminopimeloyl-D-ala-D-ala + UDP  (cytosol)
   Genes: ECP030230812_RS23655

28. glutamine synthetase (uaagmda), EC 6.3.1.2
   ATP + Ammonium + Undecaprenyl-diphospho-N-acetylmuramoyl-(N-acetylglucosamine)-L-ala-D-glu-meso-2,6-diaminopimeloyl-D-ala-D-ala → ADP + H+ + phosphate + Undecaprenyl-diphospho-N-acetylmuramoyl-(N-acetylglucosamine)-L-alanyl-D-glutaminyl-meso-2,6-diaminopimeloyl-D-alanyl-D-alanine  (cytosol)
   Genes: ECP030230812_RS04265

29. Peptidoglycan subunit synthesis
   Peptidoglycan polymer (n-1 subunits) + H+ + Undecaprenyl-diphospho-N-acetylmuramoyl-(N-acetylglucosamine)-L-ala-D-glu-meso-2,6-diaminopimeloyl-D-ala-D-ala → Peptidoglycan polymer (n subunits) + CO2 + Undecaprenyl diphosphate  (cytosol)
   Genes: ECP030230812_RS23300 or ECP030230812_RS06965

30. undecaprenyl-diphosphatase, EC 3.6.1.27
   H2O + Undecaprenyl diphosphate → H+ + phosphate + Undecaprenyl phosphate  (cytosol)
   Genes: ECP030230812_RS08355

31. UDP-N-acetylglucosamine:undecaprenylphosphate N-acetylglucosamine -1-phosphate transferase, EC 2.7.8.33
   UDP-N-acetyl-alpha-D-glucosamine(2-) + Undecaprenyl phosphate → UMP + Undecaprenyl diphospho N-acetyl-glucosamine  (cytosol)
   Genes: ECP030230812_RS04880

32. phospho-N-acetylmuramoyl-pentapeptide-transferase (gamma-glutamate), EC 2.7.8.13
   UDP-N-acetylmuramoyl-L-alanyl-gamma-D-glutamyl-L-lysyl-D-alanyl-D-alanine + Undecaprenyl phosphate → Undecaprenyl-diphospho-N-acetylmuramoyl-L-alanyl-gamma-D-glutamyl-L-lysyl-D-alanyl-D-alanine + UMP  (cytosol)
   Genes: ECP030230812_RS23670

33. UDP-N-acetylglucosamine-N-acetylmuramyl-(pentapeptide)pyrophosphoryl-undecaprenol N-acetylglucosamine transferase, EC 2.4.1.227
   Undecaprenyl-diphospho-N-acetylmuramoyl-L-alanyl-gamma-D-glutamyl-L-lysyl-D-alanyl-D-alanine + UDP-N-acetyl-alpha-D-glucosamine(2-) → H+ + Undecaprenyl-diphospho-N-acetylmuramoyl-(N-acetylglucosamine)-L-alanyl-gamma-D-glutamyl-L-lysyl-D-alanyl-D-alanine + UDP  (cytosol)
   Genes: ECP030230812_RS23655

34. glutamine synthetase (uaaGgla), EC 6.3.1.2
   ATP + Ammonium + Undecaprenyl-diphospho-N-acetylmuramoyl-(N-acetylglucosamine)-L-alanyl-gamma-D-glutamyl-L-lysyl-D-alanyl-D-alanine → ADP + H+ + phosphate + Undecaprenyl-diphospho-N-acetylmuramoyl-(N-acetylglucosamine)-L-alanyl-D-isoglutaminyl-L-lysyl-D-alanyl-D-alanine  (cytosol)
   Genes: ECP030230812_RS04265

35. Undecaprenyl diphosphate synthase, EC 2.5.1.31
   Farnesyl diphosphate + 8 Isopentenyl diphosphate → 8 Diphosphate + Undecaprenyl diphosphate  (cytosol)
   Genes: ECP030230812_RS23185

36. URFGTT, EC 2.1.1.-
   2-Octaprenyl-6-methoxy-1,4-benzoquinone + S-Adenosyl-L-methionine → 2-Octaprenyl-3-methyl-6-methoxy-1,4-benzoquinone + S-Adenosyl-L-homocysteine + H+  (cytosol)
   Genes: 1116160.3.4162_13.peg

Subsystem: Cell wall biosynthesis